Nitrogen Metabolism in an organism or community that the file does not name
Subsystem of target_model_Cluster32_terpene_nrps (kaist-sbml/gem), a genome-scale metabolic model of an organism or community that the file does not name. It holds 3 reactions and 22 genes.

1. allantoinase, EC 3.5.2.5
   Allantoin + H2O => Allantoate + H+  (cytoplasm)
   Genes: SVEN_RS30590 or SVEN_RS05280 or SVEN_RS30310

2. allantoicase
   Allantoate + H2O => (-)-Ureidoglycolate + Urea  (cytoplasm)
   Genes: SVEN_RS11965 or SVEN_RS30315

3. Nitrate reductase (menaquinol-9)
   Nitrate [cytoplasm] + Menaquinol 9 [cytoplasm] + 2 H+ [cytoplasm] => H2O [cytoplasm] + 2 H+ [extracellular] + Menaquinone 9 [cytoplasm] + Nitrite [cytoplasm]
   Genes: (SCO0216 and SCO0217 and SCO0218 and SCO0219) or (SCO4947 and SCO4948 and SCO4949 and SCO4950) or (SCO6532 and SCO6533 and SCO6534 and SCO6535) or SVEN_RS35095 or SVEN_RS11130 or SVEN_RS15035 or SVEN_RS06490 or SVEN_RS02905